Bile acid biosynthesis in Homo sapiens (part 2 of 2)
Subsystem of blankName (saracardoso/Metabolic_Models), a genome-scale metabolic model of Homo sapiens. It holds 230 reactions and 97 genes.

116. MAR01682, EC 1.14.13.15
   5beta-cholestane-3alpha,7alpha-diol + H+ + NADPH + O2 -> 5beta-cholestane-3alpha,7alpha,26-triol + H2O + NADP+  (mitochondria)
   Genes: CYP27A1
   Evidence: PMID 1708392, 2019602, 9660774 Closed in the default model.

117. MAR01685, EC 1.14.13.15
   5beta-cholestane-3alpha,7alpha,26-triol + NADP+ -> 3alpha,7alpha-dihydroxy-5beta-cholestan-26-al + H+ + NADPH  (mitochondria)
   Genes: CYP27A1
   Evidence: PMID 1708392, 9660774 Closed in the default model.

118. MAR01693, EC 1.14.13.15
   3alpha,7alpha-dihydroxy-5beta-cholestan-26-al + NADPH + O2 -> 3alpha,7alpha-dihydroxy-5beta-cholestanate + H2O + NADP+  (mitochondria)
   Genes: CYP27A1
   Evidence: PMID 1708392, 9660774 Closed in the default model.

119. RE1807M, EC 1.14.13.67
   3alpha,7alpha-dihydroxy-5beta-cholestan-26-al + H2O + NADP+ -> 3alpha,7alpha-dihydroxy-5beta-cholestanate + 2 H+ + NADPH  (mitochondria)
   Genes: CYP27A1
   Evidence: PMID 9660774 Closed in the default model.

120. 5-Beta-Cytochrome P450, Family 27, Subfamily A, Polypeptide 1, EC 1.14.13.15
   5beta-cholestane-3alpha,7alpha,26-triol + H+ + NADPH + O2 -> 3alpha,7alpha-dihydroxy-5beta-cholestan-26-al + 2 H2O + NADP+  (mitochondria)
   Genes: CYP27A1 Closed in the default model.

121. RE1804M, EC 1.5.3.11
   5beta-cholestane-3alpha,7alpha,26-triol + NAD+ -> 3alpha,7alpha-dihydroxy-5beta-cholestan-26-al + H+ + NADH  (mitochondria)
   Genes: CYP27A1
   Evidence: PMID 9660774 Closed in the default model.

122. MAR01687, EC 1.14.15.15
   5beta-cholestane-3alpha,7alpha-diol + H+ + NADPH + O2 -> 5beta-cholestane-3alpha,7alpha,27-triol + H2O + NADP+  (mitochondria)
   Genes: CYP27A1
   Evidence: PMID 11454857 Closed in the default model.

123. MAR01689, EC 1.14.15.15
   5beta-cholestane-3alpha,7alpha,27-triol + NAD+ -> 3alpha,7alpha-dihydroxy-5beta-cholestan-27-al + H+ + NADH  (mitochondria)
   Genes: CYP27A1
   Evidence: PMID 9660774 Closed in the default model.

124. MAR01691, EC 1.14.13.15
   3alpha,7alpha-dihydroxy-5beta-cholestan-27-al + H2O + NADP+ -> 3alpha,7alpha-dihydroxy-5beta-cholestanate + 2 H+ + NADPH  (mitochondria)
   Genes: CYP27A1
   Evidence: PMID 9660774 Closed in the default model.

125. MAR01699, EC 6.2.1.28, 6.2.1.7
   3alpha,7alpha-dihydroxy-5beta-cholestanate + ATP + CoA -> 25(R)DHCA-CoA + AMP + PPi  (endoplasmic reticulum)
   Genes: SLC27A5 or SLC27A2
   Evidence: PMID 10198260, 12543708, 3183523

126. MAR01700, EC 6.2.1.28, 6.2.1.7
   3alpha,7alpha-dihydroxy-5beta-cholestanate + ATP + CoA -> 25(R)DHCA-CoA + AMP + PPi  (peroxisome)
   Genes: SLC27A5 or SLC27A2
   Evidence: PMID 10198260, 12543708, 3183523

127. MAR01703, EC 5.1.99.4
   25(R)DHCA-CoA <-> 25(S)DHCA-CoA  (peroxisome)
   Genes: AMACR
   Evidence: PMID 7649182, 11060344, 10655068

128. MAR01704, EC 1.17.99.3
   25(S)DHCA-CoA + O2 -> 3alpha,7alpha-dihydroxy-5beta-cholest-24-enoyl-CoA + H2O2  (peroxisome)
   Genes: ACOX2
   Evidence: PMID 8943006, 8387517

129. MAR01706, EC 4.2.1.107
   3alpha,7alpha-dihydroxy-5beta-cholest-24-enoyl-CoA + H2O -> (24R,25R)3alpha,7alpha,24-trihydroxy-5beta-cholestanoyl-CoA  (peroxisome)
   Genes: ACAA1 and EHHADH and HSD17B4
   Evidence: PMID 8902629

130. MAR01708, EC 4.2.1.107
   (24R,25R)3alpha,7alpha,24-trihydroxy-5beta-cholestanoyl-CoA + NAD+ -> 3alpha,7alpha-dihydroxy-24-oxo-5beta-cholestanoyl coa + H+ + NADH  (peroxisome)
   Genes: ACAA1 and EHHADH and HSD17B4
   Evidence: PMID 8902629

131. MAR01710, EC 2.3.1.176, 2.3.1.154
   3alpha,7alpha-dihydroxy-24-oxo-5beta-cholestanoyl coa + CoA -> chenodeoxycholoyl-CoA + propanoyl-CoA  (peroxisome)
   Genes: ACAA1 or SCP2 or MYO5B
   Evidence: PMID 1703300, 10706581

132. MAR01720, EC 2.3.1.65
   chenodeoxycholoyl-CoA + taurine -> CoA + taurochenodeoxycholate  (peroxisome)
   Genes: BAAT
   Evidence: PMID 12810727, 6884990 Closed in the default model.

133. Bile Acid Coenzyme A: Amino Acid N-Acyltransferase, EC 2.3.1.65
   chenodeoxycholoyl-CoA + glycine -> CoA + glycochenodeoxycholate  (peroxisome)
   Genes: BAAT Closed in the default model.

134. Hydroxysteroid (17-Beta) Dehydrogenase 4
   (24R,25R)3alpha,7alpha,24-trihydroxy-5beta-cholestanoyl-CoA + 2 H+ + 2 NADPH + O2 -> 3alpha,7alpha-dihydroxy-5beta-cholest-24-enoyl-CoA + 3 H2O + 2 NADP+  (peroxisome)
   Genes: HSD17B4

135. Acyl-Coenzyme A Oxidase 2, Branched Chain, EC 1.3.3.6
   3alpha,7alpha-dihydroxy-5beta-cholest-24-enoyl-CoA + FADH2 + 0.5 O2 -> (24R,25R)3alpha,7alpha,24-trihydroxy-5beta-cholestanoyl-CoA + FAD  (peroxisome)
   Genes: ACOX2
   Evidence: PMID 11181649 Closed in the default model.

136. Peroxisomal Thiolase 2, EC 2.7.7.4
   7 3alpha,7alpha-dihydroxy-5beta-cholest-24-enoyl-CoA + 3 CO2 + 8 CoA + 2 H2O -> 8 propanoyl-CoA + 7 Chenodeoxyglycocholoyl Coenzyme A  (peroxisome)
   Genes: SCP2
   Evidence: PMID 1703300

137. Bile Acid Coenzyme A: Amino Acid N-Acyltransferase, EC 2.3.1.65
   glycine + Chenodeoxyglycocholoyl Coenzyme A -> CoA + glycochenodeoxycholate  (peroxisome)
   Genes: BAAT

138. Alpha-Methylacyl Coenzyme A Racemase (Reductase), EC 5.1.99.4
   25(R)DHCA-CoA + 0.5 O2 -> 3alpha,7alpha-dihydroxy-5beta-cholest-24-enoyl-CoA + H2O  (peroxisome)
   Genes: AMACR

139. Propionyl Coenzyme A C2-Trimethyltridecanoyltransferase, EC 2.3.1.154
   25(R)DHCA-CoA + CoA + O2 -> chenodeoxycholoyl-CoA + H2O + propanoyl-CoA  (peroxisome)
   Genes: SCP2
   Evidence: PMID 10706581

140. MAR01727, EC 6.2.1.7
   AMP + chenodeoxycholoyl-CoA + PPi <-> ATP + chenodiol + CoA  (endoplasmic reticulum)
   Genes: SLC27A5 or SLC27A2
   Evidence: PMID 10749848, 10884298, 15026425, 438652, 6173037

141. MAR01735, EC 1.14.13.98
   cholesterol + H+ + NADPH + O2 -> 24-hydroxycholesterol + H2O + NADP+  (cytosol)
   Genes: CYP46A1
   Evidence: PMID 14640697, 10377398

142. MAR01737, EC 1.14.13.99
   24-hydroxycholesterol + H+ + NADPH + O2 -> cholest-5-ene-3beta,7alpha,24(S)-triol + H2O + NADP+  (cytosol)
   Genes: CYP39A1
   Evidence: PMID 10748047

143. MAR01738, EC 1.1.1.181
   cholest-5-ene-3beta,7alpha,24(S)-triol + NAD+ -> 4-cholesten-7alpha,24(S)-diol-3-one + H+ + NADH  (cytosol)
   Genes: HSD3B7
   Evidence: PMID 12679481, 11067870

144. MAR01739, EC 1.14.13.95
   4-cholesten-7alpha,24(S)-diol-3-one + H+ + NADPH + O2 -> 4-cholesten-7alpha,12alpha,24(S)-triol-3-one + H2O + NADP+  (cytosol)
   Genes: CYP8B1
   Evidence: PMID 10051404

145. MAR01740, EC 1.3.1.3
   4-cholesten-7alpha,12alpha,24(S)-triol-3-one + H+ + NADPH -> 5beta-cholestan-7alpha,12alpha,24(S)-triol-3-one + NADP+  (cytosol)
   Genes: AKR1D1
   Evidence: PMID 7508385

146. MAR01742, EC 1.1.1.50
   5beta-cholestan-7alpha,12alpha,24(S)-triol-3-one + H+ + NADPH -> 5beta-cholestan-3alpha,7alpha,12alpha,24(S)-tetrol + NADP+  (cytosol)
   Genes: AKR1C4
   Evidence: PMID 11158055

147. MAR01741, EC 1.3.1.3
   4-cholesten-7alpha,24(S)-diol-3-one + H+ + NADPH -> 5beta-cholestan-7alpha,24(S)-diol-3-one + NADP+  (cytosol)
   Genes: AKR1D1
   Evidence: PMID 7508385

148. MAR01743, EC 1.1.1.50
   5beta-cholestan-7alpha,24(S)-diol-3-one + H+ + NADPH -> 5beta-cholestan-3alpha,7alpha,24(S)-triol + NADP+  (cytosol)
   Genes: AKR1C4
   Evidence: PMID 11158055

149. MAR01746, EC 1.14.13.15
   5beta-cholestan-3alpha,7alpha,12alpha,24(S)-tetrol + H+ + NADPH + O2 -> 5beta-cholestan-3alpha,7alpha,12alpha,24(S),27-pentol + H2O + NADP+  (mitochondria)
   Genes: CYP27A1
   Evidence: PMID 1708392, 2019602, 9660774

150. MAR01748, EC 1.14.13.15
   5beta-cholestan-3alpha,7alpha,12alpha,24(S),27-pentol + H+ + NADPH + O2 -> 3alpha,7alpha,12alpha,24(S)-tetrahydroxy-5beta-cholestan-27-al + 2 H2O + NADP+  (mitochondria)
   Genes: CYP27A1
   Evidence: PMID 1708392, 9660774

151. MAR01750, EC 1.14.13.15
   3alpha,7alpha,12alpha,24(S)-tetrahydroxy-5beta-cholestan-27-al + NADPH + O2 -> H2O + NADP+ + tetraHCA  (mitochondria)
   Genes: CYP27A1
   Evidence: PMID 1708392, 9660774

152. MAR01747, EC 1.14.13.15
   5beta-cholestan-3alpha,7alpha,24(S)-triol + H+ + NADPH + O2 -> 5beta-cholestan-3alpha,7alpha,24(S),27-tetrol + H2O + NADP+  (mitochondria)
   Genes: CYP27A1
   Evidence: PMID 1708392, 2019602, 9660774

153. MAR01749, EC 1.14.13.15
   5beta-cholestan-3alpha,7alpha,24(S),27-tetrol + H+ + NADPH + O2 -> 3alpha,7alpha,24(S)-trihydroxy-5beta-cholestan-27-al + 2 H2O + NADP+  (mitochondria)
   Genes: CYP27A1
   Evidence: PMID 1708392, 9660774

154. MAR01751, EC 1.14.13.15
   3alpha,7alpha,24(S)-trihydroxy-5beta-cholestan-27-al + NADPH + O2 -> 3,7,24THCA + H2O + NADP+  (mitochondria)
   Genes: CYP27A1
   Evidence: PMID 1708392, 9660774

155. MAR01754, EC 6.2.1.7
   ATP + CoA + tetraHCA -> 25(R)TetraHCA-CoA + AMP + PPi  (cytosol)
   Genes: SLC27A5 or SLC27A2
   Evidence: PMID 10479480, 10749848, 11980911

156. MAR01756, EC 6.2.1.7
   3,7,24THCA + ATP + CoA -> 3,7,24THCA-CoA + AMP + PPi  (cytosol)
   Genes: SLC27A5 or SLC27A2
   Evidence: PMID 10479480, 10749848, 11980911

157. MAR01760, EC 5.1.99.4
   25(R)TetraHCA-CoA -> (24R,25R)3alpha,7alpha,12alpha,24-tetrahydroxy-5beta-cholestanoyl-CoA  (peroxisome)
   Genes: AMACR
   Evidence: PMID 7649182, 11060344, 10655068

158. MAR01761, EC 5.1.99.4
   3,7,24THCA-CoA -> (24R,25R)3alpha,7alpha,24-trihydroxy-5beta-cholestanoyl-CoA  (peroxisome)
   Genes: AMACR
   Evidence: PMID 7649182, 11060344, 10655068

159. MAR01762, EC 1.14.13.15
   cholesterol + H+ + NADPH + O2 -> 27-hydroxycholesterol + H2O + NADP+  (mitochondria)
   Genes: CYP27A1
   Evidence: PMID 1708392 Closed in the default model.

160. MAR01765, EC 1.14.13.100
   27-hydroxycholesterol + H+ + NADPH + O2 -> cholest-5-ene-3beta,7alpha,27-triol + H2O + NADP+  (cytosol)
   Genes: CYP7B1
   Evidence: PMID 10588945 Closed in the default model.

161. MAR01766, EC 1.1.1.181
   cholest-5-ene-3beta,7alpha,27-triol + NAD+ -> 4-cholesten-7alpha,27-diol-3-one + H+ + NADH  (cytosol)
   Genes: HSD3B7
   Evidence: PMID 12679481, 11067870 Closed in the default model.

162. MAR01767, EC 1.14.13.95
   4-cholesten-7alpha,27-diol-3-one + H+ + NADPH + O2 -> 4-cholesten-7alpha,12alpha,27-triol-3-one + H2O + NADP+  (cytosol)
   Genes: CYP8B1
   Evidence: PMID 10051404 Closed in the default model.

163. MAR01768, EC 1.3.1.3
   4-cholesten-7alpha,12alpha,27-triol-3-one + H+ + NADPH -> 5beta-cholestan-7alpha,12alpha,27-triol-3-one + NADP+  (cytosol)
   Genes: AKR1D1
   Evidence: PMID 7508385 Closed in the default model.

164. MAR01770, EC 1.1.1.50
   5beta-cholestan-7alpha,12alpha,27-triol-3-one + H+ + NADPH -> 5beta-cholestane-3alpha,7alpha,12alpha,26-tetrol + NADP+  (cytosol)
   Genes: AKR1C4
   Evidence: PMID 11158055 Closed in the default model.

165. MAR01769, EC 1.3.1.3
   4-cholesten-7alpha,27-diol-3-one + H+ + NADPH -> 5beta-cholestan-7alpha,27-diol-3-one + NADP+  (cytosol)
   Genes: AKR1D1
   Evidence: PMID 7508385 Closed in the default model.

166. MAR01771, EC 1.1.1.50
   5beta-cholestan-7alpha,27-diol-3-one + H+ + NADPH -> 5beta-cholestane-3alpha,7alpha,26-triol + NADP+  (cytosol)
   Genes: AKR1C4
   Evidence: PMID 11158055 Closed in the default model.

167. MAR01776, EC 1.14.99.38
   cholesterol + H+ + NADPH + O2 -> 25-hydroxycholesterol + H2O + NADP+  (endoplasmic reticulum)
   Genes: CH25H
   Evidence: PMID 9852097

168. MAR01777, EC 1.14.13.100
   25-hydroxycholesterol + H+ + NADPH + O2 -> cholest-5-ene-3beta,7alpha,25-triol + H2O + NADP+  (endoplasmic reticulum)
   Genes: CYP7B1
   Evidence: PMID 10588945 Closed in the default model.

169. MAR01781, EC 1.14.99.38
   cholesterol + H+ + NADPH + O2 -> 20-hydroxycholesterol + H2O + NADP+  (endoplasmic reticulum)
   Genes: CH25H
   Evidence: PMID 9852097

170. MAR01783, EC 1.1.1.145, 5.3.3.1
   20-hydroxycholesterol + NAD+ -> 7alpha-hydroxycholest-4-en-3-one + H+ + NADH  (endoplasmic reticulum)
   Genes: HSD3B1 or HSD3B2
   Evidence: PMID 11067870, 11454857, 10599696, 1401999

171. MAR01784, EC 1.14.99.38
   cholesterol + H+ + NADPH + O2 -> 26-hydroxycholesterol + H2O + NADP+  (mitochondria)
   Genes: CH25H
   Evidence: PMID 9852097

172. RE2814M, EC 3.5.1.14
   26-hydroxycholesterol + NAD+ <-> H+ + NADH + 7alpha-hydroxycholest-4-en-3-one  (mitochondria)

173. Steroid Delta-Isomerase, EC 5.3.3.1
   NAD+ + 20-hydroxycholesterol <-> H+ + NADH + 7alpha-hydroxycholest-4-en-3-one  (mitochondria)
   Genes: HSD3B1 or HSD3B2
   Evidence: PMID 10599696, 11067870, 11454857, 1401999

174. MAR01785, EC 1.14.99.38
   cholesterol + H+ + NADPH + O2 -> 26-hydroxycholesterol + H2O + NADP+  (endoplasmic reticulum)
   Genes: CH25H
   Evidence: PMID 9852097

175. MAR01787
   26-hydroxycholesterol + NAD+ -> 7alpha-hydroxycholest-4-en-3-one + H+ + NADH  (endoplasmic reticulum) Closed in the default model.

176. Oxysterol 7Alpha-Hydroxylase
   26-hydroxycholesterol + H+ + NADPH + O2 -> H2O + NADP+ + cholest-5-ene-3beta,7alpha,27-triol  (endoplasmic reticulum)
   Genes: CYP7B1 Closed in the default model.

177. MAR01786, EC 1.14.99.38
   cholesterol + H+ + NADPH + O2 -> 26-hydroxycholesterol + H2O + NADP+  (cytosol)
   Genes: CH25H
   Evidence: PMID 9852097

178. MAR01797, EC 1.14.13.-
   26-hydroxycholesterol + H+ + NADPH + O2 -> cholest-5-ene-3beta,7alpha,27-triol + H2O + NADP+  (cytosol)
   Genes: CYP2E1 or CYP27A1
   Evidence: PMID 11181760, 11067870, 11454857 Closed in the default model.

179. MAR01802, EC 1.14.13.-
   5beta-cholestan-3alpha,7alpha,12alpha-triol + H+ + NADPH + O2 -> 5beta-cholestane-3alpha,7alpha,12alpha,27-tetraol + H2O + NADP+  (mitochondria)
   Genes: CYP2E1 or CYP27A1
   Evidence: PMID 9660774, 9660774, 9210654 Closed in the default model.

180. MAR01810, EC 1.14.13.67
   5beta-cholestan-3alpha,7alpha,12alpha-triol + H+ + NADPH + O2 -> 5beta-cholestane-3alpha,7alpha,12alpha,25-tetrol + H2O + NADP+  (endoplasmic reticulum)
   Genes: CYP3A4
   Evidence: PMID 11454857, 9931427, 10706592

181. MAR01811, EC 1.14.13.15
   5beta-cholestane-3alpha,7alpha,12alpha,25-tetrol + H+ + NADPH + O2 -> 5beta-cholestane-3alpha,7alpha,12alpha,24s,25-pentol + H2O + NADP+  (endoplasmic reticulum)
   Genes: CYP27A1
   Evidence: PMID 11454857

182. MAR01813, EC 1.1.1.-
   3alpha,7alpha,12alpha,25-tetrahydroxy-5beta-cholestane-24-one + H+ + NADPH <-> 5beta-cholestane-3alpha,7alpha,12alpha,24s,25-pentol + NADP+  (endoplasmic reticulum)
   Genes: HSD17B14 or HSD3B7 or DHRS2 or HTATIP2 or RDH10 or MDH1B or RDH12 or CBR4 or CTBP1 or RDH13 or BDH2 or HSD11B1L or SDR9C7 or SDR16C5 or HSD11B2 or SDR42E2 or SDR42E1 or WWOX or AKR1C1 or ADH5 or AKR1B10 or HSD17B11 or AKR1C4 or HSD17B8 or AKR1B15 or RDH14
   Evidence: PMID 9931427, 10706592

183. MAR01831, EC 1.14.13.17
   cholate + H2O + NADP+ -> 3alpha,12alpha-dihydroxy-5beta-cholanate + H+ + NADPH + O2  (endoplasmic reticulum)
   Genes: CYP7A1
   Evidence: PMID 12393855, 11344576

184. MAR01833, EC 6.2.1.7
   3alpha,12alpha-dihydroxy-5beta-cholanate + ATP + CoA <-> AMP + deoxycholoyl-CoA + PPi  (endoplasmic reticulum)
   Genes: SLC27A5 or SLC27A2
   Evidence: PMID 6639941

185. UDP-Glucuronosyltransferase (UGT) ER (deoxycholic acid), EC 2.4.1.17
   3alpha,12alpha-dihydroxy-5beta-cholanate + UDP-glucuronate -> UDP + Deoxycholic acid-24glucuronide, CDA-24G  (endoplasmic reticulum)
   Genes: UGT2B7 or UGT2A1
   Evidence: PMID 23756265, 21995321 Closed in the default model.

186. UDP-Glucuronosyltransferase (UGT) ER (deoxycholic acid), EC 2.4.1.17
   3alpha,12alpha-dihydroxy-5beta-cholanate + UDP-glucuronate -> UDP + Deoxycholic acid-3glucuronide, CDA-3G  (endoplasmic reticulum)
   Genes: UGT2B7 or UGT2A1
   Evidence: PMID 23756265, 21995321 Closed in the default model.

187. MAR01840, EC 1.14.13.95
   H+ + lithocholate + NADPH + O2 -> 3alpha,12alpha-dihydroxy-5beta-cholanate + H2O + NADP+  (endoplasmic reticulum)
   Genes: CYP8B1
   Evidence: PMID 11980911 Closed in the default model.

188. MAR01842, EC 6.2.1.-, 2.3.1.65
   AMP + H+ + PPi + taurolithocholate -> ATP + lithocholate + taurine  (peroxisome)
   Genes: BAAT
   Evidence: PMID 11980911, 11980911 Closed in the default model.

189. MAR01846, EC 2.8.2.14
   glycolithocholate + PAPS -> H+ + PAP + sulfoglycolithocholate  (cytosol)
   Genes: SULT2A1 Closed in the default model.

190. MAR03908, EC 1.13.11.20
   cysteine + O2 -> 3-sulfinoalanine + 2 H+  (cytosol)
   Genes: CDO1
   Evidence: PMID 7524679

191. MAR03910, EC 4.1.1.15, 4.1.1.29
   3-sulfinoalanine + 2 H+ -> CO2 + hypotaurine  (cytosol)
   Genes: GAD1 or GAD2 or CSAD
   Evidence: PMID 1516767, 6128735, 6956856 Closed in the default model.

192. MAR08063
   2 3-sulfinoalanine + 2 H+ + O2 -> 2 L-cysteate  (cytosol) Closed in the default model.

193. MAR08065, EC 4.1.1.15, 4.1.1.29
   H+ + L-cysteate -> CO2 + taurine  (cytosol)
   Genes: GAD1 or GAD2 or CSAD Closed in the default model.

194. MAR04679, EC 1.13.11.19
   cysteamine + O2 -> H+ + hypotaurine  (cytosol)
   Genes: ADO
   Evidence: PMID 17153586, 17581819, 3657558

195. MAR08064
   2 3-sulfinoalanine + 2 H+ + O2 -> 2 L-cysteate  (mitochondria)

196. Cytochrome P450, Family 46, Subfamily A, Polypeptide 1
   cholesterol + H+ + NADPH + O2 -> H2O + NADP+ + 24-hydroxycholesterol  (endoplasmic reticulum)
   Genes: CYP46A1

197. Oxysterol 7-Alpha-Hydroxylase, EC 1.14.13.15
   H+ + NADPH + O2 + 24-hydroxycholesterol -> H2O + NADP+ + cholest-5-ene-3beta,7alpha,24(S)-triol  (endoplasmic reticulum)
   Genes: CYP39A1 Closed in the default model.

198. 3Alpha-Hydroxysteroid 3-Dehydrogenase (Si-Specific), EC 1.1.1.50
   5beta-cholestane-3alpha,7alpha-diol + 2 NADP+ -> 2 H+ + 2 NADPH + 7alpha-hydroxycholest-4-en-3-one  (mitochondria)
   Evidence: PMID 11454857 Closed in the default model.

199. Formation of 7-Ketolithocholate
   H+ + NADPH + O2 + Chenodeoxycholate -> 2 H2O + NADP+ + 7-Ketolithocholate  (cytosol)
   Evidence: PMID 11344576, 6631218

200. Formation of Ursodeoxycholate
   H+ + NADPH + 7-Ketolithocholate -> NADP+ + ursodeoxycholate  (cytosol)
   Evidence: PMID 11344576, 6631218

201. Formation of Ursodeoxycholyl Coa
   ATP + CoA + ursodeoxycholate -> AMP + PPi + Ursodeoxycholyl Coenzyme A  (cytosol)
   Evidence: PMID 11344576, 6631218

202. Ursodeoxycholic acid sulfotransferase, EC 2.8.2.14
   PAPS + ursodeoxycholate -> H+ + PAP + Ursodeoxycholic acid 3-sulfate  (cytosol)
   Genes: SULT2A1
   Evidence: PMID 16949895, 19131563, 25210150

203. MAR10128
   ATP + CoA + ursodeoxycholate -> AMP + PPi + ursodeoxycholoyl-CoA  (cytosol)

204. MAR10129
   H2O + ursodeoxycholoyl-CoA -> CoA + H+ + ursodeoxycholate  (cytosol) Closed in the default model.

205. 3-dehydro-chenodehydroxycholic acid formation, EC 1.14.13.97
   H+ + NADPH + O2 + Chenodeoxycholate -> 2 H2O + NADP+ + 3-Dehydrochenodeoxychollyc acid; 7oxo-3alpha-hydroxy-5beta-cholan-24-oic acid  (cytosol)
   Genes: CYP3A4
   Evidence: PMID 15708356, 17263554 Closed in the default model.

206. UDP-Glucuronosyltransferase (UGT) (cholic acid), EC 2.4.1.17
   cholate + UDP-glucuronate -> UDP + Cholic acid-24glucuronide, CA-24G  (endoplasmic reticulum)
   Genes: UGT2A1
   Evidence: PMID 10529008, 8244999, 21995321, 23756265 Closed in the default model.

207. UDP-Glucuronosyltransferase (UGT) cytosolic (chenodeoxycholic acid), EC 2.4.1.17
   UDP-glucuronate + Chenodeoxycholate -> UDP + Chenodeoxycholic acid-24glucuronide, CDCA-24G  (cytosol)
   Genes: UGT2A3 or UGT2A1 or UGT1A3
   Evidence: PMID 17058234, 23756265, 25210150 Closed in the default model.

208. UDP-Glucuronosyltransferase (UGT) (chenodeoxycholic acid), EC 2.4.1.17
   UDP-glucuronate + Chenodeoxycholate -> UDP + Chenodeoxycholic acid-24glucuronide, CDCA-24G  (endoplasmic reticulum)
   Genes: UGT2A3 or UGT2A1 or UGT1A3
   Evidence: PMID 17058234, 23756265, 25210150 Closed in the default model.

209. UDP-Glucuronosyltransferase (UGT) cytosolic (chenodeoxycholic acid), EC 2.4.1.17
   UDP-glucuronate + Chenodeoxycholate -> UDP + Chenodeoxycholic acid-3glucuronide, CDCA-3G  (cytosol)
   Genes: UGT2A3 or UGT2B7 or UGT2A1
   Evidence: PMID 17058234, 23756265, 25210150, 16749861, 10529008 Closed in the default model.

210. UDP-Glucuronosyltransferase (UGT) ER (chenodeoxycholic acid), EC 2.4.1.17
   UDP-glucuronate + Chenodeoxycholate -> UDP + Chenodeoxycholic acid-3glucuronide, CDCA-3G  (endoplasmic reticulum)
   Genes: UGT2A3 or UGT2B7 or UGT2A1
   Evidence: PMID 17058234, 23756265, 25210150, 16749861, 10529008 Closed in the default model.

211. Chenodeoxycholic acid 6alpha-hydroxylase, EC 1.14.13.97
   H+ + NADPH + O2 + Chenodeoxycholate -> H2O + NADP+ + Hyocholic acid; gamma-Muricholate  (cytosol)
   Genes: CYP3A4
   Evidence: PMID 10216279, 17263554 Closed in the default model.

212. UDP-Glucuronosyltransferase (UGT) cytosolic (hyocholic acid), EC 2.4.1.17
   UDP-glucuronate + Hyocholic acid; gamma-Muricholate -> UDP + Hyocholic acid-24glucuronide, HCA-24G  (cytosol)
   Genes: UGT2A3 or UGT2B7 or UGT2A1
   Evidence: PMID 10529008, 8244999, 21995321, 23756265 Closed in the default model.

213. UDP-Glucuronosyltransferase (UGT) cytosolic (hyocholic acid), EC 2.4.1.17
   UDP-glucuronate + Hyocholic acid; gamma-Muricholate -> UDP + Hyocholic acid-6glucuronide, HCA-6G  (cytosol)
   Genes: UGT2B4 or UGT2B7
   Evidence: PMID 10529008, 8244999, 23756265 Closed in the default model.

214. UDP-Glucuronosyltransferase (UGT) (hyocholic acid), EC 2.4.1.17
   UDP-glucuronate + Hyocholic acid; gamma-Muricholate -> UDP + Hyocholic acid-24glucuronide, HCA-24G  (endoplasmic reticulum)
   Genes: UGT2A3 or UGT2B7 or UGT2A1
   Evidence: PMID 10529008, 8244999, 21995321, 23756265 Closed in the default model.

215. UDP-Glucuronosyltransferase (UGT) ER (hyocholic acid), EC 2.4.1.17
   UDP-glucuronate + Hyocholic acid; gamma-Muricholate -> UDP + Hyocholic acid-6glucuronide, HCA-6G  (endoplasmic reticulum)
   Genes: UGT2B4 or UGT2B7
   Evidence: PMID 10529008, 8244999, 23756265 Closed in the default model.

216. UDP-Glucuronosyltransferase (UGT) (hyodeoxycholic acid), EC 2.4.1.17
   UDP-glucuronate + hyodeoxycholate -> H+ + UDP + Hyodeoxycholic acid-24glucuronide, HDCA-24G  (endoplasmic reticulum)
   Genes: UGT2A3 or UGT2A1 or UGT1A3
   Evidence: PMID 10529008, 8244999, 21995321, 23756265 Closed in the default model.

217. UDP-Glucuronosyltransferase (UGT) ER (hyodeoxycholic acid), EC 2.4.1.17
   UDP-glucuronate + hyodeoxycholate -> H+ + UDP + Hyodeoxycholic acid-6glucuronide, HDCA-6G  (endoplasmic reticulum)
   Genes: UGT2A3 or UGT2B4 or UGT2B7 or UGT2A1
   Evidence: PMID 10529008, 8244999, 23756265 Closed in the default model.

218. UDP-Glucuronosyltransferase (UGT) ER (lithocholic acid), EC 2.4.1.17
   lithocholate + UDP-glucuronate -> UDP + Lithocholic acid-24glucuronide, CDCA-24G  (endoplasmic reticulum)
   Genes: UGT2A3 or UGT2B7 or UGT2A1 or UGT1A3
   Evidence: PMID 17058234, 23756265, 25210150 Closed in the default model.

219. UDP-Glucuronosyltransferase (UGT) ER (lithocholic acid), EC 2.4.1.17
   lithocholate + UDP-glucuronate -> UDP + Lithocholic acid-3glucuronide, CDCA-3G  (endoplasmic reticulum)
   Genes: UGT2A3 or UGT2B7 or UGT2A1
   Evidence: PMID 17058234, 23756265, 25210150, 16749861, 10529008, 21995321 Closed in the default model.

220. Taurodeoxycholic acid sulfotransferase, EC 2.8.2.14
   PAPS + taurodeoxycholate -> H+ + PAP + Taurodeoxycholic acid 3-sulfate  (cytosol)
   Genes: SULT2A1
   Evidence: PMID 16949895, 19131563, 25210150 Closed in the default model.

221. MAR10080
   ATP + CoA + alpha-muricholic acid -> AMP + PPi + alpha-muricholoyl-CoA  (cytosol)
   Evidence: PMID 17404808, 19498215 Closed in the default model.

222. MAR10092
   H2O + alpha-muricholoyl-CoA -> CoA + H+ + alpha-muricholic acid  (cytosol)
   Evidence: PMID 12810727, 6884990 Closed in the default model.

223. MAR10094, EC 6.2.1.7
   ATP + CoA + beta-muricholic acid -> AMP + PPi + beta-muricholoyl-CoA  (cytosol)
   Evidence: PMID 12810727, 6884990 Closed in the default model.

224. MAR10095
   H2O + beta-muricholoyl-CoA -> CoA + H+ + beta-muricholic acid  (cytosol)
   Evidence: PMID 12810727, 6884990 Closed in the default model.

225. MAR10097, EC 6.2.1.7
   ATP + CoA + omega-muricholic acid -> AMP + PPi + omega-muricholoyl-CoA  (cytosol)
   Evidence: PMID 12810727, 6884990 Closed in the default model.

226. MAR10098
   H2O + omega-muricholoyl-CoA -> CoA + H+ + omega-muricholic acid  (cytosol)
   Evidence: PMID 12810727, 6884990 Closed in the default model.

227. MAR10105, EC 6.2.1.7
   ATP + CoA + hyocholic acid -> AMP + PPi + hyocholoyl-CoA  (cytosol)
   Evidence: PMID 12810727, 6884990 Closed in the default model.

228. MAR10106
   H2O + hyocholoyl-CoA -> CoA + H+ + hyocholic acid  (cytosol)
   Evidence: PMID 12810727, 6884990 Closed in the default model.

229. MAR10111, EC 6.2.1.7
   ATP + CoA + dehydrocholic acid -> AMP + PPi + dehydrocholoyl-CoA  (cytosol)
   Evidence: PMID 12810727, 6884990 Closed in the default model.

230. MAR10112
   H2O + dehydrocholoyl-CoA -> CoA + H+ + dehydrocholic acid  (cytosol)
   Evidence: PMID 12810727, 6884990 Closed in the default model.